Cardiolipin Biosynthesis CL(16:0/18:3(6Z,9Z,12Z)/20:3(8Z,11Z,14Z)/20:5(5Z,8Z,11Z,14Z,17Z)) (SMP0083827, PW084845)

Organism: Caenorhabditis elegans
Category: Metabolite Pathway / Metabolic

Summary
Cardiolipin (CL) is an important component of the inner mitochondrial membrane where it constitutes about 20% of the total lipid composition. It is essential for the optimal function of numerous enzymes that are involved in mitochondrial energy metabolism (Wikipedia). Cardiolipin biosynthesis occurs mainly in the mitochondria, but there also exists an alternative synthesis route for CDP-diacylglycerol that takes place in the endoplasmic reticulum. This second route may supplement this pathway. All membrane-localized enzymes are coloured dark green in the image. First, dihydroxyacetone phosphate (or glycerone phosphate) from glycolysis is used by the cytosolic enzyme glycerol-3-phosphate dehydrogenase [NAD(+)] to synthesize sn-glycerol 3-phosphate. Second, the mitochondrial outer membrane enzyme glycerol-3-phosphate acyltransferase esterifies an acyl-group to the sn-1 position of sn-glycerol 3-phosphate to form 1-acyl-sn-glycerol 3-phosphate (lysophosphatidic acid or LPA). Third, the enzyme 1-acyl-sn-glycerol-3-phosphate acyltransferase converts LPA into phosphatidic acid (PA or 1,2-diacyl-sn-glycerol 3-phosphate) by esterifying an acyl-group to the sn-2 position of the glycerol backbone. PA is then transferred to the inner mitochondrial membrane to continue cardiolipin synthesis. Fourth, magnesium-dependent phosphatidate cytidylyltransferase catalyzes the conversion of PA into CDP-diacylglycerol. Fifth, CDP-diacylglycerol--glycerol-3-phosphate 3-phosphatidyltransferase synthesizes phosphatidylglycerophosphate (PGP). Sixth, phosphatidylglycerophosphatase and protein-tyrosine phosphatase dephosphorylates PGP to form phosphatidylglycerol (PG). Last, cardiolipin synthase catalyzes the synthesis of cardiolipin by transferring a phosphatidyl group from a second CDP-diacylglycerol to PG.

Steps
1. NADH + Dihydroxyacetone phosphate + Hydrogen Ion => NAD + Glycerol 3-phosphate; catalyst: Glycerol-3-phosphate dehydrogenase [NAD(+)], cytoplasmic (gpdh-2)
2. Palmityl-CoA + Glycerol 3-phosphate => Coenzyme A + LPA(16:0/0:0); catalyst: Probable glycerol-3-phosphate acyltransferase, mitochondrial (acl-6)
3. LPA(16:0/0:0) + gamma-Linolenoyl-CoA => Coenzyme A + PA(16:0/18:3(6Z,9Z,12Z)); catalyst: Putative 1-acyl-sn-glycerol-3-phosphate acyltransferase acl-1 (acl-1)
4. Transport: PA(16:0/18:3(6Z,9Z,12Z)) [Mitochondrial Outer Membrane] => PA(16:0/18:3(6Z,9Z,12Z)) [Mitochondrial Inner Membrane]
5. PA(16:0/18:3(6Z,9Z,12Z)) + Cytidine triphosphate => CDP-DG(16:0/18:3(6Z,9Z,12Z)) + Pyrophosphate; catalyst: Phosphatidate cytidylyltransferase (cdgs-1); EC 2.7.7.41
6. CDP-DG(16:0/18:3(6Z,9Z,12Z)) + Glycerol 3-phosphate => Cytidine monophosphate + PGP(16:0/18:3(6Z,9Z,12Z)); catalyst: CDP-diacylglycerol--glycerol-3-phosphate 3-phosphatidyltransferase (pgs-1); EC 2.7.8.5
7. Water + PGP(16:0/18:3(6Z,9Z,12Z)) => PG(16:0/18:3(6Z,9Z,12Z)) + Phosphate; catalyst: Uncharacterized protein (F13D11.3)
8. PG(16:0/18:3(6Z,9Z,12Z)) + CDP-DG(20:3(8Z,11Z,14Z)/20:5(5Z,8Z,11Z,14Z,17Z)) => Cytidine monophosphate + CL(16:0/18:3(6Z,9Z,12Z)/20:3(8Z,11Z,14Z)/20:5(5Z,8Z,11Z,14Z,17Z)); catalyst: Probable cardiolipin synthase (CMP-forming) (crls-1)

Linked pathways
Glycolysis via Dihydroxyacetone phosphate

Proteins
Probable glycerol-3-phosphate dehydrogenase 2 (gpdh-2, P34517); Probable cardiolipin synthase (CMP-forming) (crls-1, O01916); Uncharacterized protein (F13D11.3, Q19388); CDP-diacylglycerol--glycerol-3-phosphate 3-phosphatidyltransferase (pgs-1, Q9BL79); Phosphatidate cytidylyltransferase (cdgs-1, P53439); Putative 1-acyl-sn-glycerol-3-phosphate acyltransferase acl-1 (acl-1, Q93841); Probable glycerol-3-phosphate acyltransferase, mitochondrial (acl-6, Q22949)

Metabolites
CDP-DG(16:0/18:3(6Z,9Z,12Z)); CDP-DG(20:3(8Z,11Z,14Z)/20:5(5Z,8Z,11Z,14Z,17Z)); CL(16:0/18:3(6Z,9Z,12Z)/20:3(8Z,11Z,14Z)/20:5(5Z,8Z,11Z,14Z,17Z)); Coenzyme A; Cytidine monophosphate; Cytidine triphosphate; Dihydroxyacetone phosphate; Glycerol 3-phosphate; Hydrogen Ion; LPA(16:0/0:0); NAD; NADH; PA(16:0/18:3(6Z,9Z,12Z)); PG(16:0/18:3(6Z,9Z,12Z)); PGP(16:0/18:3(6Z,9Z,12Z)); Palmityl-CoA; Phosphate; Pyrophosphate; Water; gamma-Linolenoyl-CoA

References
PMID 22409430, PMID 28978773, PMID 26121959, PMID 7906398, PMID 9851916, PMID 24449268